Histidine metabolism in an organism or community that the file does not name
Subsystem of SRR9205781.asm1 (Gibbons-Lab/2021_microbiome_course_data), a genome-scale metabolic model of an organism or community that the file does not name. It holds 19 reactions and 16 genes.
The model file names no subsystems; reactions are grouped by the subsystem or pathway that their identifiers have in BiGG, VMH, KEGG or MetaCyc, so a group may be only a fragment of its pathway.

- Allantoate + H2O <=> (-)-Ureidoglycolate + Urea in the cytosol. Allantoate amidinohydrolase  reversible (EC 3.5.3.4), no gene assigned.
- N-Formyl-L-glutamate + H2O => Formate + L-Glutamate + H+ in the cytosol. N Formyl L glutamate amidohydrolase, no gene assigned.
- L-Glutamate + 3-(Imidazol-4-yl)-2-oxopropyl phosphate => 2-Oxoglutarate + L-Histidinol phosphate in the cytosol. Histidinol-phosphate transaminase (EC 2.6.1.9), encoded by k141_59_131 or k141_84_20 or (k141_59_131 and k141_89_68).
- H2O + L-Histidinol phosphate => L-Histidinol + Phosphate in the cytosol. Histidinol-phosphatase (EC 3.1.3.15), encoded by k141_84_21 or k141_86_42.
- H2O + L-Histidinol + 2 NAD+ => 3 H+ + L-Histidine + 2 NADH in the cytosol. Histidinol dehydrogenase, cytosol (EC 1.1.1.23), encoded by k141_84_19.
- L-Histidine => Ammonium + Urocanate in the cytosol. Histidase r (EC 4.3.1.3), encoded by k141_116_15.
- H2O + Urocanate => 4-Imidazolone-5-propanoate in the cytosol. Urocanase (EC 4.2.1.49), encoded by k141_116_19.
- 4-Imidazolone-5-propanoate + H2O => N-Formimidoyl-L-glutamate in the cytosol. Imidazolonepropionase (EC 3.5.2.7), encoded by k141_116_17.
- N-Formimidoyl-L-glutamate + 5,6,7,8-Tetrahydrofolate => 5-Formiminotetrahydrofolate + L-Glutamate in the cytosol. Formimidoyltransferase cyclodeaminase (EC 2.1.2.5, 4.3.1.4), encoded by k141_116_18.
- H2O + L-Histidinol + 2 NAD+ => 3 H+ + L-Histidine + 2 NADH in the cytosol. Histidinol dehydrogenase (EC 1.1.1.23), encoded by k141_84_19.
- L-Histidinol + NAD+ <=> H+ + L-histidinal + NADH in the cytosol. Histidinol dehydrogenase step (Histidinal forming), encoded by k141_84_19.
- H2O + L-histidinal + NAD+ => 2 H+ + L-Histidine + NADH in the cytosol. Histidinol dehydrogenase (histidine forming), encoded by k141_84_19.
- ATP + Alpha-D-Ribose 5-phosphate <=> AMP + H+ + 5-Phospho-alpha-D-ribose 1-diphosphate in the cytosol. Phosphoribosylpyrophosphate synthetase (EC 2.7.6.1), encoded by k141_106_60.
- ATP + 5-Phospho-alpha-D-ribose 1-diphosphate => Diphosphate + 1-(5-Phosphoribosyl)-ATP in the cytosol. ATP phosphoribosyltransferase (EC 2.4.2.17), encoded by k141_84_18.
- H2O + 1-(5-Phosphoribosyl)-ATP => H+ + Diphosphate + 1-(5-Phosphoribosyl)-AMP in the cytosol. Phosphoribosyl-ATP pyrophosphatase (EC 3.6.1.31), encoded by k141_41_74 or k141_59_134 or k141_84_19.
- H2O + 1-(5-Phosphoribosyl)-AMP => 1-(5-Phosphoribosyl)-5-[(5-phosphoribosylamino)methylideneamino]imidazole-4-carboxamide in the cytosol. Phosphoribosyl-AMP cyclohydrolase (EC 3.5.4.19), encoded by k141_59_134 or k141_84_19.
- 1-(5-Phosphoribosyl)-5-[(5-phosphoribosylamino)methylideneamino]imidazole-4-carboxamide <=> 5-[(5-phospho-1-deoxyribulos-1-ylamino)methylideneamino]-1-(5-phosphoribosyl)imidazole-4-carboxamide in the cytosol. 1-(5-phosphoribosyl)-5-[(5-phosphoribosylamino)methylideneamino)imidazole-4-carboxamide isomerase (EC 5.3.1.16), encoded by k141_59_132.
- L-Glutamine + 5-[(5-phospho-1-deoxyribulos-1-ylamino)methylideneamino]-1-(5-phosphoribosyl)imidazole-4-carboxamide => 5-Amino-1-(5-Phospho-D-ribosyl)imidazole-4-carboxamide + D-erythro-1-(Imidazol-4-yl)glycerol 3-phosphate + L-Glutamate + H+ in the cytosol. Imidazole-glycerol-3-phosphate synthase (EC 2.4.2.-, 4.1.3.-), encoded by k141_59_131 or k141_59_133 or (k141_59_131 and k141_59_133).
- D-erythro-1-(Imidazol-4-yl)glycerol 3-phosphate => H2O + 3-(Imidazol-4-yl)-2-oxopropyl phosphate in the cytosol. Imidazoleglycerol-phosphate dehydratase (EC 4.2.1.19), encoded by k141_84_21.

Genes: k141_84_18, k141_116_18, k141_84_19, k141_116_15, k141_84_21, k141_86_42, k141_59_131, k141_84_20, k141_89_68, k141_59_133, k141_116_17, k141_59_134, k141_41_74, k141_59_132, k141_106_60, k141_116_19